Glycerophospholipid metabolism - Salmonella enterica subsp. enterica serovar Enteritidis OLF-SE1-1019-1
KEGG pathway senl00564
Organism: Salmonella enterica subsp. enterica serovar Enteritidis OLF-SE1-1019-1 (Prokaryotes > Bacteria > Enterobacteria > Salmonella)
Projected from a reference pathway through KEGG orthologs, so not all of it need apply to this organism.
Class: Metabolism > Lipid metabolism

## Phosphatidylethanolamine (PE) biosynthesis, PA => PS => PE (module M00093, complete in this genome)
1) Phosphatidate => CDP-diacylglycerol. CTP + Phosphatidate <=> Diphosphate + CDP-diacylglycerol (R01799, EC 2.7.7.41). Catalysed by phosphatidate cytidylyltransferase: cdsA (IY59_01160).
2) CDP-diacylglycerol => Phosphatidylserine. CDP-diacylglycerol + L-Serine <=> CMP + Phosphatidylserine (R01800, EC 2.7.8.8). Catalysed by CDP-diacylglycerol---serine O-phosphatidyltransferase: pssA (IY59_13415).
3) Phosphatidylserine => Phosphatidylethanolamine. Phosphatidylserine <=> Phosphatidylethanolamine + CO2 (R02055, EC 4.1.1.65). Catalysed by phosphatidylserine decarboxylase: psd (IY59_21815).

## Further reactions
  1,2-Diacyl-sn-glycerol => Phosphatidate. ATP + 1,2-Diacyl-sn-glycerol <=> ADP + Phosphatidate (R02240, EC 2.7.1.107). Catalysed by diacylglycerol kinase (ATP): IY59_21220.
  Phosphatidylcholine => 1-Acyl-sn-glycero-3-phosphocholine. Phosphatidylcholine + H2O <=> 1-Acyl-sn-glycero-3-phosphocholine + Fatty acid (R01315, EC 3.1.1.4). Catalysed by phospholipase A1/A2: IY59_19865.
  Phosphatidylcholine => 2-Acyl-sn-glycero-3-phosphocholine. Phosphatidylcholine + H2O <=> 2-Acyl-sn-glycero-3-phosphocholine + Fatty acid (R01316, EC 3.1.1.32). Catalysed by phospholipase A1/A2: IY59_19865.
  sn-Glycero-3-phosphocholine => sn-Glycerol 3-phosphate + Choline. sn-Glycero-3-phosphocholine + H2O <=> Choline + sn-Glycerol 3-phosphate (R01030, EC 3.1.4.46). Catalysed by glycerophosphoryl diester phosphodiesterase: glpQ (IY59_11765), ugpQ (IY59_17860).
  sn-Glycerol 3-phosphate <=> Glycerone phosphate. sn-Glycerol 3-phosphate + NAD+ <=> Glycerone phosphate + NADH + H+ (R00842, EC 1.1.1.94). Catalysed by glycerol-3-phosphate dehydrogenase (NAD(P)+): IY59_18625.
  1-Acyl-sn-glycerol 3-phosphate => Phosphatidate. Phosphatidate + CoA <=> 1-Acyl-sn-glycerol 3-phosphate + Acyl-CoA (R02241, EC 2.3.1.51). Catalysed by 1-acyl-sn-glycerol-3-phosphate acyltransferase: IY59_15945.
  sn-Glycerol 3-phosphate <=> Glycerone phosphate. sn-Glycerol 3-phosphate + NADP+ <=> Glycerone phosphate + NADPH + H+ (R00844, EC 1.1.1.94). Catalysed by glycerol-3-phosphate dehydrogenase (NAD(P)+): IY59_18625.
  sn-Glycerol 3-phosphate <=> Glycerone phosphate. sn-Glycerol 3-phosphate + FAD <=> Glycerone phosphate + FADH2 (R00848, EC 1.1.5.3). Catalysed by glycerol-3-phosphate dehydrogenase: glpA (IY59_11775), glpD (IY59_17720); glycerol-3-phosphate dehydrogenase subunit B: IY59_11780; glycerol-3-phosphate dehydrogenase subunit C: glpC (IY59_11785).
  sn-Glycerol 3-phosphate => 1-Acyl-sn-glycerol 3-phosphate. sn-Glycerol 3-phosphate + Acyl-CoA <=> 1-Acyl-sn-glycerol 3-phosphate + CoA (R00851, EC 2.3.1.15). Catalysed by glycerol-3-phosphate O-acyltransferase: IY59_21215.
  sn-Glycerol 3-phosphate => 1-Acyl-sn-glycerol 3-phosphate. Acyl phosphate + sn-Glycerol 3-phosphate <=> 1-Acyl-sn-glycerol 3-phosphate + Orthophosphate (R12241, EC 2.3.1.275). Catalysed by acyl phosphate:glycerol-3-phosphate acyltransferase: IY59_16120.
  Phosphatidylserine => 2-Acyl-sn-glycero-3-phosphoserine. Phosphatidylserine + H2O <=> 2-Acyl-sn-glycero-3-phosphoserine + Fatty acid (R04034, EC 3.1.1.32). Catalysed by phospholipase A1/A2: IY59_19865.
  Ethanolamine <=> Acetaldehyde. Ethanolamine <=> Acetaldehyde + Ammonia (R00749, EC 4.3.1.7). Catalysed by ethanolamine ammonia-lyase large subunit: IY59_12710; ethanolamine ammonia-lyase small subunit: IY59_12705; ethanolamine utilization protein EutA: eutA (IY59_12715).
  Phosphatidylethanolamine => 1-Acyl-sn-glycero-3-phosphoethanolamine. Phosphatidylethanolamine + H2O <=> 1-Acyl-sn-glycero-3-phosphoethanolamine + Fatty acid (R02053, EC 3.1.1.4). Catalysed by phospholipase A1/A2: IY59_19865.
  sn-Glycero-3-phosphoethanolamine => Ethanolamine + sn-Glycerol 3-phosphate. sn-Glycero-3-phosphoethanolamine + H2O <=> Ethanolamine + sn-Glycerol 3-phosphate (R01470, EC 3.1.4.46). Catalysed by glycerophosphoryl diester phosphodiesterase: glpQ, ugpQ.
  Phosphatidylethanolamine => 2-Acyl-sn-glycero-3-phosphoethanolamine. Phosphatidylethanolamine + H2O <=> 2-Acyl-sn-glycero-3-phosphoethanolamine + Fatty acid (R02054, EC 3.1.1.32). Catalysed by phospholipase A1/A2: IY59_19865.
  2-Acyl-sn-glycero-3-phosphoethanolamine => Phosphatidylethanolamine. Acyl-[acyl-carrier protein] + 2-Acyl-sn-glycero-3-phosphoethanolamine <=> Acyl-carrier protein + Phosphatidylethanolamine (R04864, EC 2.3.1.40). Catalysed by acyl-[acyl-carrier-protein]-phospholipid O-acyltransferase / long-chain-fatty-acid--[acyl-carrier-protein] ligase: IY59_15100.
  CDP-diacylglycerol => Phosphatidate. CDP-diacylglycerol + H2O <=> CMP + Phosphatidate (R01797, EC 3.6.1.26). Catalysed by CDP-diacylglycerol pyrophosphatase: IY59_20420.
  CDP-diacylglycerol => Phosphatidylglycerophosphate. CDP-diacylglycerol + sn-Glycerol 3-phosphate <=> CMP + Phosphatidylglycerophosphate (R01801, EC 2.7.8.5). Catalysed by CDP-diacylglycerol---glycerol-3-phosphate 3-phosphatidyltransferase: IY59_05590.
  Phosphatidylglycerophosphate => Phosphatidylglycerol. Phosphatidylglycerophosphate + H2O <=> Phosphatidylglycerol + Orthophosphate (R02029, EC 3.1.3.27). Catalysed by phosphatidylglycerophosphatase A: IY59_02100; phosphatidylglycerophosphatase B: IY59_06985; phosphatidylglycerophosphatase C: IY59_13265.
  Phosphatidylglycerol => Cardiolipin. 2 Phosphatidylglycerol <=> Cardiolipin + Glycerol (R07390, EC 2.7.8.-). Catalysed by cardiolipin synthase A/B: cls (IY59_06835).
  Phosphatidylglycerol => Cardiolipin. Phosphatidylglycerol + Phosphatidylethanolamine <=> Cardiolipin + Ethanolamine (R11062, EC 2.7.8.-). Catalysed by cardiolipin synthase C: IY59_10095.

## Other genes on the map
  IY59_19885: lysophospholipase L2 [K01048; EC 3.1.1.5]

## Modules complete in this genome
  Phosphatidylethanolamine (PE) biosynthesis, PA => PS => PE (M00093)
